Nitrogen metabolism in Propionibacterium acnes 266
Subsystem of Path2Models BMID000000142828, a genome-scale metabolic model of Propionibacterium acnes 266. It holds 18 reactions and 13 genes.
The model assigns no subsystems; reactions are grouped by the KEGG pathway of their KEGG reaction, so a group may be only a fragment of its pathway. Arrows are two-way because the pipeline did not curate directions.

1. L-Glutamate:ammonia ligase (ADP-forming) (MNXR32767_i), EC 6.3.1.2
   H(+) + L-glutamine zwitterion + ADP + phosphate <-> NH4(+) + ATP + L-glutamate  (intracellular)
   Genes: PAZ_c07060 or PAZ_c07140

2. L-Glutamate:NADP+ oxidoreductase (transaminating) (MNXR31609_i), EC 1.4.1.13
   H(+) + 2-oxoglutarate + L-glutamine zwitterion + NADPH <-> NADP(+) + 2 L-glutamate  (intracellular)
   Genes: PAZ_c11830 or PAZ_c11840 or PAZ_c13890 or PAZ_c16010

3. L-glutamate:NAD+ oxidoreductase (transaminating) (MNXR31608_i), EC 1.4.1.14
   H(+) + NADH(2-) + 2-oxoglutarate + L-glutamine zwitterion <-> NAD(+) + 2 L-glutamate  (intracellular)
   Genes: PAZ_c11830 or PAZ_c11840 or PAZ_c13890 or PAZ_c16010

4. L-glutamate:NAD+ oxidoreductase (deaminating) (MNXR32818_i), EC 1.4.1.2, 1.4.1.3, 1.4.1.4
   H2O + NAD(+) + L-glutamate <-> H(+) + NADH(2-) + NH4(+) + 2-oxoglutarate  (intracellular)
   Genes: PAZ_c13890 or PAZ_c16010 or PAZ_c11830 or PAZ_c11840

5. L-Glutamate:NADP+ oxidoreductase (deaminating) (MNXR33333_i), EC 1.4.1.13, 1.4.1.2, 1.4.1.3, 1.4.1.4
   H2O + NADP(+) + L-glutamate <-> H(+) + NH4(+) + 2-oxoglutarate + NADPH  (intracellular)
   Genes: PAZ_c16010 or PAZ_c11830 or PAZ_c11840 or PAZ_c13890

6. Carbon-dioxide:ammonia ligase (ADP-forming,carbamate-phosphorylating) (MNXR6370_i), EC 6.3.4.16
   3 H(+) + carbamoyl phosphate(2-) + 2 ADP + phosphate <-> CO(2) + NH4(+) + H2O + 2 ATP  (intracellular)
   Genes: PAZ_c06200

7. R09809 (MNXR19023_i), EC 1.7.1.14
   H2O + dinitrogen oxide <-> NH4(+) + nitric oxide  (intracellular)
   Genes: PAZ_c20630

8. nitric-oxide:ferricytochrome-c oxidoreductase (MNXR14661_i), EC 1.7.2.1
   H2O + nitric oxide + ferricytochrome c <-> H(+) + nitrite + ferrocytochrome c  (intracellular)
   Genes: PAZ_c00990

9. nitrous-oxide:ferricytochrome-c oxidoreductase (MNXR14561_i), EC 1.7.2.5
   H2O + 2 ferricytochrome c + dinitrogen oxide <-> 2 H(+) + 2 nitric oxide + 2 ferrocytochrome c  (intracellular)
   Genes: PAZ_c20630

10. nitric-oxide:oxidized azurin oxidoreductase (MNXR59187_i), EC 1.7.2.1
   H2O + nitric oxide + an oxidized azurin <-> H(+) + nitrite + a reduced azurin  (intracellular)
   Genes: PAZ_c00990

11. nitrite:acceptor oxidoreductase (MNXR56726_i), EC 1.7.99.4
   nitrite + H2O + an oxidized electron acceptor <-> nitrate + AH2  (intracellular)
   Genes: PAZ_c05330 or PAZ_c05340 or PAZ_c05350 or PAZ_c05360

12. nitrite:ferredoxin oxidoreductase (MNXR7602_i), EC 1.7.7.2
   nitrite + 2 oxidized ferredoxin + H2O <-> 2 reduced ferredoxin + nitrate  (intracellular)
   Genes: PAZ_c05330 or PAZ_c05340 or PAZ_c05350 or PAZ_c05360

13. nitrite:NAD+ oxidoreductase (MNXR10236_i), EC 1.17.3.2, 1.7.1.1, 1.7.1.2
   H(+) + NADH(2-) + nitrate <-> nitrite + H2O + NAD(+)  (intracellular)
   Genes: PAZ_c05330 or PAZ_c05340 or PAZ_c05350 or PAZ_c05360

14. nitrous-oxide:NAD+ oxidoreductase (MNXR3817_i), EC 1.7.1.14, 1.7.2.5, 1.7.99.7
   H2O + dinitrogen oxide + NAD(+) <-> H(+) + NADH(2-) + 2 nitric oxide  (intracellular)
   Genes: PAZ_c20630

15. nitrous-oxide:NADP+ oxidoreductase (MNXR9366_i), EC 1.7.1.14, 1.7.2.5
   H2O + NADP(+) + dinitrogen oxide <-> H(+) + 2 nitric oxide + NADPH  (intracellular)
   Genes: PAZ_c20630

16. R09808 (MNXR19022_i), EC 1.7.1.14
   dinitrogen oxide + dinitrogen <-> hydrogen azide + nitric oxide  (intracellular)
   Genes: PAZ_c20630

17. nitrite:NADP+ oxidoreductase (MNXR6576_i), EC 1.7.1.1, 1.7.1.2, 1.7.1.3
   H(+) + nitrate + NADPH <-> nitrite + H2O + NADP(+)  (intracellular)
   Genes: PAZ_c05330 or PAZ_c05340 or PAZ_c05350 or PAZ_c05360

18. ATP:carbamate phosphotransferase (MNXR5992_i), EC 2.7.2.2, 6.3.4.16
   ATP + carbamate <-> carbamoyl phosphate(2-) + ADP  (intracellular)
   Genes: PAZ_c06200